Pyrimidine metabolism in Prevotella albensis DSM 11370 JCM 12258
Subsystem of EMBL GEMs Prevotella albensis DSM 11370 JCM 12258, a genome-scale metabolic model of Prevotella albensis DSM 11370 JCM 12258. It holds 3 reactions and 3 genes.
The model file names no subsystems; reactions are grouped by the subsystem or pathway that their identifiers have in BiGG, VMH, KEGG or MetaCyc, so a group may be only a fragment of its pathway.

1. DCMP deaminase (DCMPDA), EC 3.5.4.12
   DCMP + H+ + H2O <=> DUMP + Ammonium  (cytosol)
   Genes: WP_027452585.1

2. ITP:cytidine 5'-phosphotransferase (ITCY), EC 2.7.1.48
   Cytidine + ITP => CMP + H+ + IDP  (cytosol)
   Genes: WP_024989132.1

3. Uridine kinase (ITP:Uridine) (URIK3), EC 2.7.1.48
   ITP + Uridine => H+ + IDP + UMP  (cytosol)
   Genes: WP_024989132.1 or WP_024989496.1

Genes: WP_027452585.1, WP_024989132.1, WP_024989496.1